One subsystem of Generated by homology with MetaCyc database (JunGeng/Microbiota-D3), a genome-scale metabolic model of an organism or community that the file does not name: 3 reactions and 10 genes.

reaction | equation | compartment | EC | gene rule | PMID
2,3-dihydroxy-3-methylvalerate hydro-lyase;(R)-2,3-dihydroxy-3-methylpentanoate dehydratase;dihydroxy-acid dehydratase | (R)-2,3-dihydroxy-3-methylpentanoate → (S)-3-methyl-2-oxopentanoate + H2O | system | 4.2.1.9 | WP_003501448.1 | -
branched-chain-amino-acid aminotransferase;isoleucine transaminase;L-isoleucine:2-oxoglutarate aminotransferase | 2-oxoglutarate + L-isoleucine ⇌ (S)-3-methyl-2-oxopentanoate + L-glutamate | system | 2.6.1.42 | WP_003499213.1 | -
(S)-2-aceto-2-hydroxybutanoate synthase;acetohydroxybutanoate synthase;pyruvate:2-oxobutanoate acetaldehydetransferase (decarboxylating) | 2-oxobutanoate + H+ + pyruvate → (S)-2-aceto-2-hydroxybutanoate + CO2 | system | 2.2.1.6 | WP_003498851.1 or WP_003498853.1 or WP_003499110.1 or WP_003501384.1 or WP_003501449.1 or WP_003504756.1 or WP_003504768.1 or WP_009299222.1 | -

Genes: WP_003501448.1, WP_003499213.1, WP_003498851.1, WP_003498853.1, WP_003499110.1, WP_003501384.1, WP_003501449.1, WP_003504756.1, WP_003504768.1, WP_009299222.1

Subsystem: L-isoleucine biosynthesis IV